Pyrimidine catabolism in Bacteroides oleiciplenus YIT 12058
Subsystem of AGORA 1.03 Bacteroides oleiciplenus YIT 12058, a genome-scale metabolic model of Bacteroides oleiciplenus YIT 12058. It holds 12 reactions and 10 genes.

1. DCMP Deaminase (DCMPDA), EC 3.5.4.12
   dCMP + Water + proton <-> dUMP + Ammonium  (cytosol)
   Genes: g.27474.CDS.1335

2. 5-Nucleotidase (dUMP) (NTD1), EC 3.1.3.5, 3.1.3.89
   dUMP + Water -> Deoxyuridine + hydrogenphosphate  (cytosol)
   Genes: (g.27474.CDS.1476 or g.27474.CDS.1611 or g.27474.CDS.1642) or g.27474.CDS.4071

3. dCTP aminohydrolase (dUMP-forming) (DCTPAH)
   dCTP + 2 Water -> dUMP + Ammonium + Diphosphate  (cytosol)
   Genes: g.27474.CDS.4880

4. Dihydropyrimidinase (5, 6-Dihydrouracil) (DHPM1), EC 3.5.2.2
   5,6-dihydrouracil + Water -> N-carbamoyl-beta-alaninate + proton  (cytosol)
   Genes: g.27474.CDS.1729

5. Dihydropyrimidinase (Dihydrothymine) (DHPM2), EC 3.5.2.2
   5,6-dihydrothymine + Water -> 3-Ureidoisobutyrate + proton  (cytosol)
   Genes: g.27474.CDS.1729

6. DUTP Diphosphatase (DUTPDP), EC 3.6.1.-, 3.6.1.23, 3.6.1.9
   dUTP + Water -> dUMP + proton + Diphosphate  (cytosol)
   Genes: g.27474.CDS.2549 or g.27474.CDS.2442

7. 5-Nucleotidase (UMP) (NTD2), EC 3.1.3.5
   Water + UMP -> hydrogenphosphate + Uridine  (cytosol)
   Genes: g.27474.CDS.1476 or g.27474.CDS.1642 or g.27474.CDS.1611

8. 5-Nucleotidase (dCMP) (NTD3), EC 3.1.3.5, 3.1.3.89
   dCMP + Water -> Deoxycytidine + hydrogenphosphate  (cytosol)
   Genes: g.27474.CDS.1476 or g.27474.CDS.1642 or g.27474.CDS.1611

9. Deoxycytidine Deaminase (DCYTD), EC 3.5.4.5
   Deoxycytidine + Water + proton -> Deoxyuridine + Ammonium  (cytosol)
   Genes: g.27474.CDS.4880 or g.27474.CDS.3488

10. 5-Nucleotidase (CMP) (NTD4), EC 3.1.3.5, 3.1.3.91
   CMP + Water -> Cytidine + hydrogenphosphate  (cytosol)
   Genes: g.27474.CDS.1611 or g.27474.CDS.1642 or g.27474.CDS.1476

11. Cytidine Deaminase (CYTD), EC 3.5.4.5
   Cytidine + Water + proton -> Ammonium + Uridine  (cytosol)
   Genes: g.27474.CDS.4880 or g.27474.CDS.3488

12. 5-Nucleotidase (dTMP) (NTD5), EC 3.1.3.35, 3.1.3.5, 3.1.3.89
   dTMP + Water -> hydrogenphosphate + Thymidine  (cytosol)
   Genes: g.27474.CDS.1611 or g.27474.CDS.1642 or g.27474.CDS.1476

Genes: g.27474.CDS.4880, g.27474.CDS.3488, g.27474.CDS.1335, g.27474.CDS.1729, g.27474.CDS.2549, g.27474.CDS.2442, g.27474.CDS.1476, g.27474.CDS.1611, g.27474.CDS.1642, g.27474.CDS.4071